One subsystem of Model Exported from COBRA Toolbox (emilpaulitz/PCM), a genome-scale metabolic model of an organism or community that the file does not name: 10 reactions and 21 genes.

1. 2-phospho-D-glycerate hydro-lyase (phosphoenolpyruvate-forming), EC 4.2.1.11
   2-Phosphoglycerate ⇌ H2O, water + Phosphoenolpyruvate  (chloroplast)
   Genes: lcl_OU466861.1_prot_CAH2067183.1_2577

2. D-Fructose-1,6-bisphosphate 1-phosphohydrolase, EC 3.1.3.11
   H2O, water + Fructose 1,6-bisphosphate → Orthophosphate + 2 H+, proton + D-Fructose 6-phosphate  (chloroplast)
   Genes: TAV2_LOCUS15933 or lcl_OU466861.1_prot_CAH2064180.1_739

3. ATP:D-fructose-6-phosphate 1-phosphotransferase, EC 2.7.1.11
   Adenosine 5-triphosphate + H+, proton + D-Fructose 6-phosphate → Adenosine 5-diphosphate + Fructose 1,6-bisphosphate  (chloroplast)
   Genes: TAV2_LOCUS14818 or lcl_OU466858.1_prot_CAH2043990.1_509 or lcl_OU466860.2_prot_CAH2061511.1_2645

4. ATP:3-phospho-D-glycerate 1-phosphotransferase, EC 2.7.2.3
   Adenosine 5-triphosphate + 3-Phosphoglycerate ⇌ Adenosine 5-diphosphate + 3-Phospho-D-glyceroyl phosphate  (chloroplast)
   Genes: lcl_OU466857.2_prot_CAH2033544.1_158 or lcl_OU466859.2_prot_CAH2053875.1_2121 or lcl_OU466861.1_prot_CAH2067906.1_3020

5. Pyr kinase, EC 2.7.1.40
   Adenosine 5-diphosphate + Phosphoenolpyruvate + H+, proton → Adenosine 5-triphosphate + Pyruvate  (chloroplast)
   Genes: (lcl_OU466857.2_prot_CAH2034938.1_1124 and lcl_OU466859.2_prot_CAH2052985.1_1232) or (lcl_OU466859.2_prot_CAH2052985.1_1232 and lcl_OU466862.2_prot_CAH2070181.1_1023)

6. ATP:pyruvate,water phosphotransferase, EC 2.7.9.2
   H2O, water + Adenosine 5-triphosphate + Pyruvate → Orthophosphate + Adenosine 5-monophosphate + Phosphoenolpyruvate + 2 H+, proton  (chloroplast)
   Genes: GRMZM2G412611_T01.CDS
   Note: Evidence and GPR from Uniprot or BRENDA

7. D-glyceraldehyde-3-phosphate:NAD+ oxidoreductase (phosphorylating), EC 1.2.1.12, 1.2.1.59
   NAD+ + Orthophosphate + Glyceraldehyde 3-phosphate ⇌ NADH + H+, proton + 3-Phospho-D-glyceroyl phosphate  (chloroplast)
   Genes: lcl_OU466857.2_prot_CAH2037384.1_2654 or lcl_OU466861.1_prot_CAH2067905.1_3019

8. D-fructose-1,6-bisphosphate D-glyceraldehyde-3-phosphate-lyase (glycerone-phosphate-forming), EC 4.1.2.13
   Fructose 1,6-bisphosphate ⇌ 4 H+, proton + Dihydroxyacetone phosphate + Glyceraldehyde 3-phosphate  (chloroplast)
   Genes: TAV2_LOCUS13942 or lcl_OU466860.2_prot_CAH2061619.1_2753

9. D-glyceraldehyde-3-phosphate aldose-ketose-isomerase, EC 5.3.1.1
   Glyceraldehyde 3-phosphate ⇌ Dihydroxyacetone phosphate  (chloroplast)
   Genes: TAV2_LOCUS14668 or lcl_OU466860.2_prot_CAH2061636.1_2770

10. D-phosphoglycerate 2,3-phosphomutase, EC 5.4.2.11, 5.4.2.12
   2-Phosphoglycerate ⇌ 3-Phosphoglycerate  (chloroplast)
   Genes: lcl_OU466857.2_prot_CAH2033594.1_208 or lcl_OU466861.1_prot_CAH2067784.1_2898

Subsystem: MetaCyc:glycolysis I (from glucose 6-phosphate)